Metabolic pathways - Turneriella parva (part 3 of 6)
KEGG pathway tpx01100
Organism: Turneriella parva (Prokaryotes > Bacteria > Spirochaetota > Turneriella)
Projected from a reference pathway through KEGG orthologs, so not all of it need apply to this organism.

Riboflavin biosynthesis, plants and bacteria, GTP => riboflavin/FMN/FAD (module M00125, partly present)
Step 5: New starting compound: D-Ribulose 5-phosphate <=> L-3,4-Dihydroxybutan-2-one 4-phosphate. D-Ribulose 5-phosphate <=> L-3,4-Dihydroxybutan-2-one 4-phosphate + Formate (R07281, EC 4.1.99.12). Catalysed by 3,4-dihydroxy 2-butanone 4-phosphate synthase / GTP cyclohydrolase II: Turpa_0255.
Step 6: 5-Amino-6-(1-D-ribitylamino)uracil + L-3,4-Dihydroxybutan-2-one 4-phosphate <=> 6,7-Dimethyl-8-(D-ribityl)lumazine. 5-Amino-6-(1-D-ribitylamino)uracil + L-3,4-Dihydroxybutan-2-one 4-phosphate <=> 6,7-Dimethyl-8-(D-ribityl)lumazine + 2 H2O + Orthophosphate (R04457, EC 2.5.1.78). Catalysed by 6,7-dimethyl-8-ribityllumazine synthase: Turpa_2594.
Step 7: 6,7-Dimethyl-8-(D-ribityl)lumazine <=> Riboflavin. 2 6,7-Dimethyl-8-(D-ribityl)lumazine <=> Riboflavin + 5-Amino-6-(1-D-ribitylamino)uracil (R00066, EC 2.5.1.9). Catalysed by riboflavin synthase: Turpa_3200.
Step 8: Riboflavin <=> FMN. ATP + Riboflavin <=> ADP + FMN (R00549, EC 2.7.1.26). Catalysed by riboflavin kinase / FMN adenylyltransferase: Turpa_3906.
Step 9: FMN <=> FAD. ATP + FMN <=> Diphosphate + FAD (R00161, EC 2.7.7.2). Catalysed by riboflavin kinase / FMN adenylyltransferase: Turpa_3906.

Deoxyribonucleotide biosynthesis, ADP/GDP/CDP/UDP => dATP/dGTP/dCTP/dUTP (module M00053, partly present)
Step 1: ADP <=> dADP. dADP + Thioredoxin disulfide + H2O <=> Thioredoxin + ADP (R02017, EC 1.17.4.1). Catalysed by ribonucleoside-diphosphate reductase alpha chain: Turpa_2866.
Step 2: dADP <=> dATP. ATP + dADP <=> ADP + dATP (R01137, EC 2.7.4.6). Catalysed by nucleoside-diphosphate kinase: Turpa_1367.
Step 3: New starting compound: GDP <=> dGDP. dGDP + Thioredoxin disulfide + H2O <=> GDP + Thioredoxin (R02019, EC 1.17.4.1). Catalysed by ribonucleoside-diphosphate reductase alpha chain: Turpa_2866.
Step 4: dGDP <=> dGTP. ATP + dGDP <=> ADP + dGTP (R01857, EC 2.7.4.6). Catalysed by nucleoside-diphosphate kinase: Turpa_1367.
Step 5: New starting compound: CDP <=> dCDP. dCDP + Thioredoxin disulfide + H2O <=> Thioredoxin + CDP (R02024, EC 1.17.4.1). Catalysed by ribonucleoside-diphosphate reductase alpha chain: Turpa_2866.
Step 6: dCDP <=> dCTP. ATP + dCDP <=> ADP + dCTP (R02326, EC 2.7.4.6). Catalysed by nucleoside-diphosphate kinase: Turpa_1367.
Step 7: New starting compound: UDP <=> dUDP. dUDP + Thioredoxin disulfide + H2O <=> Thioredoxin + UDP (R02018, EC 1.17.4.1). Catalysed by ribonucleoside-diphosphate reductase alpha chain: Turpa_2866.
Step 8: dUDP <=> dUTP. ATP + dUDP <=> ADP + dUTP (R02331, EC 2.7.4.6). Catalysed by nucleoside-diphosphate kinase: Turpa_1367.

Methionine salvage pathway (module M00034, partly present)
Step 1: L-Methionine <=> S-Adenosyl-L-methionine. Orthophosphate + Diphosphate + S-Adenosyl-L-methionine <=> ATP + L-Methionine + H2O (R00177, EC 2.5.1.6). Catalysed by S-adenosylmethionine synthetase: Turpa_2261.
Step 2: S-Adenosyl-L-methionine <=> S-Adenosylmethioninamine. S-Adenosyl-L-methionine + H+ <=> S-Adenosylmethioninamine + CO2 (R00178, EC 4.1.1.50). Catalysed by S-adenosylmethionine decarboxylase: Turpa_1532.
Step 3: S-Adenosylmethioninamine <=> 5'-Methylthioadenosine. S-Adenosylmethioninamine + Putrescine <=> 5'-Methylthioadenosine + Spermidine (R01920, EC 2.5.1.16). Catalysed by spermidine synthase: Turpa_0259, Turpa_0545, Turpa_1322.
Step 4: 5'-Methylthioadenosine <=> 5-Methylthio-D-ribose. Reaction R01401. No gene is listed for this step.
Step 5: 5-Methylthio-D-ribose <=> S-Methyl-5-thio-D-ribose 1-phosphate. Reaction R04143. No gene is listed for this step.
- Alternative to steps 4-5: 5'-Methylthioadenosine <=> S-Methyl-5-thio-D-ribose 1-phosphate. 5'-Methylthioadenosine + Orthophosphate <=> Adenine + S-Methyl-5-thio-D-ribose 1-phosphate (R01402, EC 2.4.2.28). Catalysed by 5'-methylthioadenosine phosphorylase: Turpa_0132; purine-nucleoside/S-methyl-5'-thioadenosine phosphorylase / adenosine deaminase: Turpa_2891.
Step 6: S-Methyl-5-thio-D-ribose 1-phosphate <=> S-Methyl-5-thio-D-ribulose 1-phosphate (R04420, EC 5.3.1.23). Catalysed by methylthioribose-1-phosphate isomerase: Turpa_2173.
Step 7: S-Methyl-5-thio-D-ribulose 1-phosphate <=> 2,3-Diketo-5-methylthiopentyl-1-phosphate. S-Methyl-5-thio-D-ribulose 1-phosphate <=> 2,3-Diketo-5-methylthiopentyl-1-phosphate + H2O (R07392, EC 4.2.1.109). Catalysed by methylthioribulose-1-phosphate dehydratase: Turpa_0013.
Step 8: 2,3-Diketo-5-methylthiopentyl-1-phosphate <=> 2-Hydroxy-3-keto-5-methylthiopentenyl-1-phosphate. Reaction R07393. No gene is listed for this step.
Step 9: 2-Hydroxy-3-keto-5-methylthiopentenyl-1-phosphate <=> 1,2-Dihydroxy-5-(methylthio)pent-1-en-3-one. Reaction R07394. No gene is listed for this step.
- Alternative to steps 8-9: 2,3-Diketo-5-methylthiopentyl-1-phosphate <=> 1,2-Dihydroxy-5-(methylthio)pent-1-en-3-one. 2,3-Diketo-5-methylthiopentyl-1-phosphate + H2O <=> 1,2-Dihydroxy-5-(methylthio)pent-1-en-3-one + Orthophosphate (R07395, EC 3.1.3.77). Catalysed by enolase-phosphatase E1: Turpa_0015.
Step 10: 1,2-Dihydroxy-5-(methylthio)pent-1-en-3-one <=> 4-Methylthio-2-oxobutanoic acid. 1,2-Dihydroxy-5-(methylthio)pent-1-en-3-one + Oxygen <=> 4-Methylthio-2-oxobutanoic acid + Formate (R07364, EC 1.13.11.54). Catalysed by 1,2-dihydroxy-3-keto-5-methylthiopentene dioxygenase: Turpa_0014.
Step 11: 4-Methylthio-2-oxobutanoic acid => L-Methionine. Reaction R07396 or R12507. No gene is listed for this step.

Gluconeogenesis, oxaloacetate => fructose-6P (module M00003, partly present)
Step 1: Oxaloacetate <=> Phosphoenolpyruvate. GTP + Oxaloacetate <=> GDP + Phosphoenolpyruvate + CO2 (R00431, EC 4.1.1.32). Catalysed by phosphoenolpyruvate carboxykinase (GTP): Turpa_2824. Alternatively: ITP + Oxaloacetate <=> IDP + Phosphoenolpyruvate + CO2 (R00726, EC 4.1.1.32). Catalysed by phosphoenolpyruvate carboxykinase (GTP): Turpa_2824.
Step 2: Phosphoenolpyruvate <=> 2-Phospho-D-glycerate. Reaction R00658 (Turpa_2113), as in step 9 of module M00001.
Step 3: 2-Phospho-D-glycerate <=> 3-Phospho-D-glycerate. Reaction R01518 (Turpa_2252), as in step 8 of module M00001.
Step 4: 3-Phospho-D-glycerate <=> 3-Phospho-D-glyceroyl phosphate. Reaction R01512 (Turpa_3163), as in step 7 of module M00001.
Step 5: 3-Phospho-D-glyceroyl phosphate <=> D-Glyceraldehyde 3-phosphate. Reaction R01061 (Turpa_0105), as in step 6 of module M00001.
Step 6: D-Glyceraldehyde 3-phosphate <=> Glycerone phosphate. Reaction R01015 (Turpa_2230), as in step 5 of module M00001.
Step 7: Glycerone phosphate + D-Glyceraldehyde 3-phosphate <=> D-Fructose 1,6-bisphosphate. Reaction R01068 (Turpa_0648), as in step 4 of module M00001.
Step 8: D-Fructose 1,6-bisphosphate <=> D-Fructose 6-phosphate. Reaction R00762. No gene is listed for this step.

Methionine biosynthesis, aspartate => homoserine => methionine (module M00017, partly present)
Step 1: L-Aspartate <=> 4-Phospho-L-aspartate. Reaction R00480 (Turpa_0262), as in step 1 of module M00018.
Step 2: 4-Phospho-L-aspartate <=> L-Aspartate 4-semialdehyde. Reaction R02291 (Turpa_2404), as in step 2 of module M00018.
Step 3: L-Aspartate 4-semialdehyde <=> L-Homoserine. Reaction R01773 (Turpa_2739), as in step 3 of module M00018. Alternatively: Reaction R01775 (Turpa_2739), as in step 3 of module M00018.
Step 4: L-Homoserine <=> O-Succinyl-L-homoserine. Succinyl-CoA + L-Homoserine <=> CoA + O-Succinyl-L-homoserine (R01777, EC 2.3.1.46). Catalysed by homoserine O-acetyltransferase/O-succinyltransferase: Turpa_0662.
Step 5: O-Succinyl-L-homoserine <=> L-Cystathionine. O-Succinyl-L-homoserine + L-Cysteine <=> L-Cystathionine + Succinate (R03260, EC 2.5.1.48). Catalysed by cystathionine gamma-synthase: Turpa_0097.
Step 6: From the product of step 3: L-Homoserine <=> O-Phospho-L-homoserine. Reaction R01771 (Turpa_2512), as in step 4 of module M00018.
Step 7: O-Phospho-L-homoserine <=> L-Cystathionine. Reaction R13363. No gene is listed for this step.
Step 8: L-Cystathionine <=> L-Homocysteine. Reaction R01286. No gene is listed for this step.
Step 9: L-Homocysteine <=> L-Methionine. 5-Methyltetrahydrofolate + L-Homocysteine <=> Tetrahydrofolate + L-Methionine (R00946, EC 2.1.1.13). Catalysed by 5-methyltetrahydrofolate--homocysteine methyltransferase: Turpa_2126.

C5 isoprenoid biosynthesis, non-mevalonate pathway (module M00096, partly present)
Step 1: D-Glyceraldehyde 3-phosphate + Pyruvate <=> 1-Deoxy-D-xylulose 5-phosphate. Pyruvate + D-Glyceraldehyde 3-phosphate <=> 1-Deoxy-D-xylulose 5-phosphate + CO2 (R05636, EC 2.2.1.7). Catalysed by 1-deoxy-D-xylulose-5-phosphate synthase: Turpa_2293.
Step 2: 1-Deoxy-D-xylulose 5-phosphate <=> 2-C-Methyl-D-erythritol 4-phosphate. 2-C-Methyl-D-erythritol 4-phosphate + NADP+ <=> 1-Deoxy-D-xylulose 5-phosphate + NADPH + H+ (R05688, EC 1.1.1.267). Catalysed by 1-deoxy-D-xylulose-5-phosphate reductoisomerase: Turpa_2203.
Step 3: 2-C-Methyl-D-erythritol 4-phosphate <=> 4-(Cytidine 5'-diphospho)-2-C-methyl-D-erythritol. 2-C-Methyl-D-erythritol 4-phosphate + CTP <=> 4-(Cytidine 5'-diphospho)-2-C-methyl-D-erythritol + Diphosphate (R05633, EC 2.7.7.60). Catalysed by 2-C-methyl-D-erythritol 4-phosphate cytidylyltransferase: Turpa_1828.
Step 4: 4-(Cytidine 5'-diphospho)-2-C-methyl-D-erythritol <=> 2-Phospho-4-(cytidine 5'-diphospho)-2-C-methyl-D-erythritol. 4-(Cytidine 5'-diphospho)-2-C-methyl-D-erythritol + ATP <=> 2-Phospho-4-(cytidine 5'-diphospho)-2-C-methyl-D-erythritol + ADP (R05634, EC 2.7.1.148). Catalysed by 4-diphosphocytidyl-2-C-methyl-D-erythritol kinase: Turpa_0328.
Step 5: 2-Phospho-4-(cytidine 5'-diphospho)-2-C-methyl-D-erythritol <=> 2-C-Methyl-D-erythritol 2,4-cyclodiphosphate. 2-Phospho-4-(cytidine 5'-diphospho)-2-C-methyl-D-erythritol <=> 2-C-Methyl-D-erythritol 2,4-cyclodiphosphate + CMP (R05637, EC 4.6.1.12). Catalysed by 2-C-methyl-D-erythritol 2,4-cyclodiphosphate synthase: Turpa_2627.
Step 6: 2-C-Methyl-D-erythritol 2,4-cyclodiphosphate <=> 1-Hydroxy-2-methyl-2-butenyl 4-diphosphate. 2-C-Methyl-D-erythritol 2,4-cyclodiphosphate + 2 Reduced ferredoxin <=> 1-Hydroxy-2-methyl-2-butenyl 4-diphosphate + H2O + 2 Oxidized ferredoxin (R08689, EC 1.17.7.1). Catalysed by (E)-4-hydroxy-3-methylbut-2-enyl-diphosphate synthase: Turpa_1863. Alternatively: 1-Hydroxy-2-methyl-2-butenyl 4-diphosphate + H2O + Oxidized flavodoxin <=> 2-C-Methyl-D-erythritol 2,4-cyclodiphosphate + Reduced flavodoxin (R10859, EC 1.17.7.3). Catalysed by (E)-4-hydroxy-3-methylbut-2-enyl-diphosphate synthase: Turpa_1863.
Step 7: 1-Hydroxy-2-methyl-2-butenyl 4-diphosphate <=> Isopentenyl diphosphate. 1-Hydroxy-2-methyl-2-butenyl 4-diphosphate + 2 Reduced ferredoxin + 2 H+ <=> Isopentenyl diphosphate + 2 Oxidized ferredoxin + H2O (R05884, EC 1.17.7.4). Catalysed by 4-hydroxy-3-methylbut-2-en-1-yl diphosphate reductase: Turpa_3071.
Step 8: Isopentenyl diphosphate <=> Dimethylallyl diphosphate. Reaction R01123. No gene is listed for this step.

Heme biosynthesis, bacteria, glutamyl-tRNA => coproporphyrin III => heme (module M00926, partly present)
Step 1: L-Glutamyl-tRNA(Glu) <=> (S)-4-Amino-5-oxopentanoate. Reaction R04109 (Turpa_4125), as in step 2 of module M00121.
Step 2: (S)-4-Amino-5-oxopentanoate <=> 5-Aminolevulinate. Reaction R02272 (Turpa_4127), as in step 3 of module M00121.
Step 3: 5-Aminolevulinate <=> Porphobilinogen. Reaction R00036 (Turpa_2742), as in step 4 of module M00121.
Step 4: Porphobilinogen <=> Hydroxymethylbilane. Reaction R00084 (Turpa_4126), as in step 5 of module M00121.
Step 5: Hydroxymethylbilane <=> Uroporphyrinogen III. Reaction R03165. No gene is listed for this step.
Step 6: Uroporphyrinogen III <=> Coproporphyrinogen III. Reaction R03197 (Turpa_4130), as in step 7 of module M00121.
Step 7: Coproporphyrinogen III <=> Coproporphyrin III. Coproporphyrinogen III + 3 Oxygen <=> Coproporphyrin III + 3 Hydrogen peroxide (R04178, EC 1.3.3.15). Catalysed by protoporphyrinogen/coproporphyrinogen III oxidase: Turpa_1383.
Step 8: Coproporphyrin III <=> Fe-coproporphyrin III. Fe-coproporphyrin III + 2 H+ <=> Coproporphyrin III + Fe2+ (R11329, EC 4.99.1.9). Catalysed by protoporphyrin/coproporphyrin ferrochelatase: Turpa_2064.
Step 9: Fe-coproporphyrin III <=> Heme. Reaction R11522. No gene is listed for this step.

Shikimate pathway, phosphoenolpyruvate + erythrose-4P => chorismate (module M00022, partly present)
Step 1: Phosphoenolpyruvate + D-Erythrose 4-phosphate <=> 2-Dehydro-3-deoxy-D-arabino-heptonate 7-phosphate. Phosphoenolpyruvate + D-Erythrose 4-phosphate + H2O <=> 2-Dehydro-3-deoxy-D-arabino-heptonate 7-phosphate + Orthophosphate (R01826, EC 2.5.1.54). Catalysed by 3-deoxy-7-phosphoheptulonate synthase: Turpa_1841, Turpa_4044.
Step 2: 2-Dehydro-3-deoxy-D-arabino-heptonate 7-phosphate <=> 3-Dehydroquinate. 2-Dehydro-3-deoxy-D-arabino-heptonate 7-phosphate <=> 3-Dehydroquinate + Orthophosphate (R03083, EC 4.2.3.4). Catalysed by 3-dehydroquinate synthase: Turpa_3885.
Step 3: 3-Dehydroquinate <=> 3-Dehydroshikimate. 3-Dehydroquinate <=> 3-Dehydroshikimate + H2O (R03084, EC 4.2.1.10). Catalysed by 3-dehydroquinate dehydratase II: Turpa_3886.
Step 4: 3-Dehydroshikimate <=> Shikimate. Reaction R02413. No gene is listed for this step.
Step 5: Shikimate <=> Shikimate 3-phosphate. ATP + Shikimate <=> ADP + Shikimate 3-phosphate (R02412, EC 2.7.1.71). Catalysed by shikimate kinase: Turpa_2937.
Step 6: Shikimate 3-phosphate <=> 5-O-(1-Carboxyvinyl)-3-phosphoshikimate. Phosphoenolpyruvate + Shikimate 3-phosphate <=> Orthophosphate + 5-O-(1-Carboxyvinyl)-3-phosphoshikimate (R03460, EC 2.5.1.19). Catalysed by 3-phosphoshikimate 1-carboxyvinyltransferase: Turpa_2713.
Step 7: 5-O-(1-Carboxyvinyl)-3-phosphoshikimate <=> Chorismate. 5-O-(1-Carboxyvinyl)-3-phosphoshikimate <=> Chorismate + Orthophosphate (R01714, EC 4.2.3.5). Catalysed by chorismate synthase: Turpa_0893.

De novo pyrimidine biosynthesis, glutamine (+ PRPP) => UMP (module M00051, partly present)
Step 1: L-Glutamine <=> Carbamoyl phosphate. 2 ATP + L-Glutamine + HCO3- + H2O <=> 2 ADP + Orthophosphate + L-Glutamate + Carbamoyl phosphate (R00575, EC 6.3.5.5). Catalysed by carbamoyl-phosphate synthase large subunit: Turpa_0792; carbamoyl-phosphate synthase small subunit: Turpa_0512.
Step 2: Carbamoyl phosphate <=> N-Carbamoyl-L-aspartate. Carbamoyl phosphate + L-Aspartate <=> Orthophosphate + N-Carbamoyl-L-aspartate (R01397, EC 2.1.3.2). Catalysed by aspartate carbamoyltransferase catalytic subunit: Turpa_3685.
Step 3: N-Carbamoyl-L-aspartate <=> (S)-Dihydroorotate. (S)-Dihydroorotate + H2O <=> N-Carbamoyl-L-aspartate (R01993, EC 3.5.2.3). Catalysed by dihydroorotase: Turpa_2349.
Step 4: (S)-Dihydroorotate <=> Orotate. (S)-Dihydroorotate + Quinone <=> Orotate + Hydroquinone (R01868, EC 1.3.5.2). Catalysed by dihydroorotate dehydrogenase: Turpa_0582.
Step 5: Orotate + 5-Phospho-alpha-D-ribose 1-diphosphate <=> Orotidine 5'-phosphate. Orotidine 5'-phosphate + Diphosphate <=> Orotate + 5-Phospho-alpha-D-ribose 1-diphosphate (R01870, EC 2.4.2.10). Catalysed by orotate phosphoribosyltransferase: Turpa_0632.
Step 6: Orotidine 5'-phosphate <=> UMP. Orotidine 5'-phosphate <=> UMP + CO2 (R00965, EC 4.1.1.23). Catalysed by orotidine-5'-phosphate decarboxylase: Turpa_1196.

Leucine degradation, leucine => acetoacetate + acetyl-CoA (module M00036, partly present)
Step 1: L-Leucine <=> 4-Methyl-2-oxopentanoate. L-Leucine + 2-Oxoglutarate <=> 4-Methyl-2-oxopentanoate + L-Glutamate (R01090, EC 2.6.1.42). Catalysed by branched-chain amino acid aminotransferase: Turpa_2852.
Step 2: 4-Methyl-2-oxopentanoate + Enzyme N6-(lipoyl)lysine => [Dihydrolipoyllysine-residue (2-methylpropanoyl)transferase] S-(3-methylbutanoyl)dihydrolipoyllysine. Reaction R07601 then R07602. No gene is listed for this step.
Step 3: [Dihydrolipoyllysine-residue (2-methylpropanoyl)transferase] S-(3-methylbutanoyl)dihydrolipoyllysine <=> 3-Methylbutanoyl-CoA + Enzyme N6-(dihydrolipoyl)lysine. Reaction R04097. No gene is listed for this step.
Step 4: Enzyme N6-(dihydrolipoyl)lysine <=> Enzyme N6-(lipoyl)lysine. Reaction R07618 (Turpa_1162, Turpa_2440), as in step 3 of module M00011.
Step 5: From the product of step 3: 3-Methylbutanoyl-CoA <=> 3-Methylcrotonyl-CoA. 3-Methylbutanoyl-CoA + FAD <=> 3-Methylcrotonyl-CoA + FADH2 (R04095, EC 1.3.8.4, 1.3.8.7). Catalysed by acyl-CoA dehydrogenase: Turpa_1412, Turpa_1656; isovaleryl-CoA dehydrogenase: Turpa_3933.
Step 6: 3-Methylcrotonyl-CoA <=> 3-Methylglutaconyl-CoA. ATP + 3-Methylcrotonyl-CoA + HCO3- <=> ADP + Orthophosphate + 3-Methylglutaconyl-CoA (R04138, EC 6.4.1.4). Catalysed by 3-methylcrotonyl-CoA carboxylase beta subunit: Turpa_2721.
Step 7: 3-Methylglutaconyl-CoA <=> (S)-3-Hydroxy-3-methylglutaryl-CoA. (S)-3-Hydroxy-3-methylglutaryl-CoA <=> 3-Methylglutaconyl-CoA + H2O (R02085, EC 4.2.1.18). Catalysed by methylglutaconyl-CoA hydratase: Turpa_2722.
Step 8: (S)-3-Hydroxy-3-methylglutaryl-CoA <=> Acetoacetate. (S)-3-Hydroxy-3-methylglutaryl-CoA <=> Acetyl-CoA + Acetoacetate (R01360, EC 4.1.3.4). Catalysed by hydroxymethylglutaryl-CoA lyase: Turpa_1361.

Siroheme biosynthesis, glutamyl-tRNA => siroheme (module M00846, partly present)
Step 1: L-Glutamyl-tRNA(Glu) <=> (S)-4-Amino-5-oxopentanoate. Reaction R04109 (Turpa_4125), as in step 2 of module M00121.
Step 2: (S)-4-Amino-5-oxopentanoate <=> 5-Aminolevulinate. Reaction R02272 (Turpa_4127), as in step 3 of module M00121.
Step 3: 5-Aminolevulinate <=> Porphobilinogen. Reaction R00036 (Turpa_2742), as in step 4 of module M00121.
Step 4: Porphobilinogen <=> Hydroxymethylbilane. Reaction R00084 (Turpa_4126), as in step 5 of module M00121.
Step 5: Hydroxymethylbilane <=> Uroporphyrinogen III. Reaction R03165. No gene is listed for this step.
Step 6: Uroporphyrinogen III <=> Precorrin 2. 2 S-Adenosyl-L-methionine + Uroporphyrinogen III <=> 2 S-Adenosyl-L-homocysteine + Precorrin 2 (R03194, EC 2.1.1.107). Catalysed by uroporphyrin-III C-methyltransferase: Turpa_3807.
Step 7: Precorrin 2 <=> Sirohydrochlorin. Precorrin 2 + NAD+ <=> Sirohydrochlorin + NADH + H+ (R03947, EC 1.3.1.76). Catalysed by precorrin-2 dehydrogenase: Turpa_3808.
Step 8: Sirohydrochlorin <=> Siroheme. Reaction R02864. No gene is listed for this step.

Thiamine biosynthesis, prokaryotes, AIR (+ DXP/tyrosine) => TMP/TPP (module M00127, partly present)
Step 1: Sulfur-carrier protein <=> Adenylyl-[sulfur-carrier protein]. Reaction R07459. No gene is listed for this step.
Step 2: Adenylyl-[sulfur-carrier protein] <=> Thiocarboxy-[sulfur-carrier protein]. Reaction R07461. No gene is listed for this step.
Step 3: New starting compound: L-Tyrosine <=> Iminoglycine. Reaction R10246. No gene is listed for this step.
Step 4: 1-Deoxy-D-xylulose 5-phosphate + Iminoglycine + Thiocarboxy-[sulfur-carrier protein] <=> 2-[(2R,5Z)-2-Carboxy-4-methylthiazol-5(2H)-ylidene]ethyl phosphate. 1-Deoxy-D-xylulose 5-phosphate + Iminoglycine + Thiocarboxy-[sulfur-carrier protein] <=> 2-[(2R,5Z)-2-Carboxy-4-methylthiazol-5(2H)-ylidene]ethyl phosphate + Sulfur-carrier protein + 2 H2O (R10247, EC 2.8.1.10). Catalysed by thiazole synthase: Turpa_2027.
Step 5: 2-[(2R,5Z)-2-Carboxy-4-methylthiazol-5(2H)-ylidene]ethyl phosphate <=> 2-(2-Carboxy-4-methylthiazol-5-yl)ethyl phosphate. Reaction R09977. No gene is listed for this step.
Step 6: New starting compound: Aminoimidazole ribotide <=> 4-Amino-2-methyl-5-(phosphooxymethyl)pyrimidine. Aminoimidazole ribotide + S-Adenosyl-L-methionine <=> 4-Amino-2-methyl-5-(phosphooxymethyl)pyrimidine + 5'-Deoxyadenosine + L-Methionine + Formate + CO (R03472, EC 4.1.99.17). Catalysed by phosphomethylpyrimidine synthase: Turpa_3818.
Step 7: 4-Amino-2-methyl-5-(phosphooxymethyl)pyrimidine <=> 4-Amino-5-hydroxymethyl-2-methylpyrimidine diphosphate. ATP + 4-Amino-2-methyl-5-(phosphooxymethyl)pyrimidine <=> ADP + 4-Amino-5-hydroxymethyl-2-methylpyrimidine diphosphate (R04509, EC 2.7.4.7). Catalysed by hydroxymethylpyrimidine/phosphomethylpyrimidine kinase: Turpa_1577.
Step 8: 4-Amino-5-hydroxymethyl-2-methylpyrimidine diphosphate + 2-(2-Carboxy-4-methylthiazol-5-yl)ethyl phosphate <=> Thiamin monophosphate. 4-Amino-5-hydroxymethyl-2-methylpyrimidine diphosphate + 2-(2-Carboxy-4-methylthiazol-5-yl)ethyl phosphate <=> Thiamin monophosphate + Diphosphate + CO2 (R10712, EC 2.5.1.3). Catalysed by thiamine-phosphate pyrophosphorylase: Turpa_2642.
Step 9: Thiamin monophosphate <=> Thiamin diphosphate. ATP + Thiamin monophosphate <=> ADP + Thiamin diphosphate (R00617, EC 2.7.4.16). Catalysed by thiamine-monophosphate kinase: Turpa_3018.

Pyrimidine deoxyribonucleotide biosynthesis, UDP => dTTP (module M00938, partly present)
Step 1: UDP <=> dUDP. Reaction R02018 (Turpa_2866), as in step 7 of module M00053.
Step 2: dUDP <=> dUTP. Reaction R02331 (Turpa_1367), as in step 8 of module M00053.
Step 3: dUTP <=> dUMP. dUTP + H2O <=> dUMP + Diphosphate (R02100, EC 3.6.1.23). Catalysed by dUTP diphosphatase: Turpa_3988.
Step 4: dUMP <=> dTMP. Reaction R02101 or R06613. No gene is listed for this step.
Step 5: dTMP <=> dTDP. ATP + dTMP <=> ADP + dTDP (R02094, EC 2.7.4.9). Catalysed by dTMP kinase: Turpa_2037.
Step 6: dTDP <=> dTTP. ATP + dTDP <=> ADP + dTTP (R02093, EC 2.7.4.6). Catalysed by nucleoside-diphosphate kinase: Turpa_1367.

Pyridoxal phosphate biosynthesis, erythrose-4P => pyridoxal-P (module M00124, partly present)
Step 1: D-Erythrose 4-phosphate <=> 4-Phospho-D-erythronate. Reaction R01825. No gene is listed for this step.
Step 2: 4-Phospho-D-erythronate <=> 2-Oxo-3-hydroxy-4-phosphobutanoate. 4-Phospho-D-erythronate + NAD+ <=> 2-Oxo-3-hydroxy-4-phosphobutanoate + NADH + H+ (R04210, EC 1.1.1.290). Catalysed by erythronate-4-phosphate dehydrogenase: Turpa_4018.
Step 3: 2-Oxo-3-hydroxy-4-phosphobutanoate <=> O-Phospho-4-hydroxy-L-threonine. O-Phospho-4-hydroxy-L-threonine + 2-Oxoglutarate <=> 2-Oxo-3-hydroxy-4-phosphobutanoate + L-Glutamate (R05085, EC 2.6.1.52). Catalysed by phosphoserine aminotransferase: Turpa_2065.
Step 4: O-Phospho-4-hydroxy-L-threonine <=> 2-Amino-3-oxo-4-phosphonooxybutyrate. Reaction R05681. No gene is listed for this step.
Step 5: 2-Amino-3-oxo-4-phosphonooxybutyrate <=> 3-Amino-2-oxopropyl phosphate. Reaction R07406. No gene is listed for this step.
Step 6: 3-Amino-2-oxopropyl phosphate <=> Pyridoxine phosphate. 3-Amino-2-oxopropyl phosphate + 1-Deoxy-D-xylulose 5-phosphate <=> Pyridoxine phosphate + Orthophosphate + 2 H2O (R05838, EC 2.6.99.2). Catalysed by pyridoxine 5-phosphate synthase: Turpa_3241.
Step 7: Pyridoxine phosphate <=> Pyridoxal phosphate. Pyridoxine phosphate + Oxygen <=> Hydrogen peroxide + Pyridoxal phosphate (R00278, EC 1.4.3.5). Catalysed by pyridoxamine 5'-phosphate oxidase: Turpa_0742.

Purine degradation, xanthine => urea (module M00546, partly present)
Step 1: Xanthine <=> Urate. Reaction R02103 (Turpa_1287, Turpa_1286), as in step 7 of module M00958.
Step 2: Urate <=> 5-Hydroxyisourate. Reaction R02106 or R09514. No gene is listed for this step.
Step 3: 5-Hydroxyisourate <=> 5-Hydroxy-2-oxo-4-ureido-2,5-dihydro-1H-imidazole-5-carboxylate. 5-Hydroxyisourate + H2O <=> 5-Hydroxy-2-oxo-4-ureido-2,5-dihydro-1H-imidazole-5-carboxylate (R06601, EC 3.5.2.17). Catalysed by 5-hydroxyisourate hydrolase: Turpa_1328.
Step 4: 5-Hydroxy-2-oxo-4-ureido-2,5-dihydro-1H-imidazole-5-carboxylate <=> (S)-Allantoin. 5-Hydroxy-2-oxo-4-ureido-2,5-dihydro-1H-imidazole-5-carboxylate <=> (S)-Allantoin + CO2 (R06604, EC 4.1.1.97). Catalysed by 2-oxo-4-hydroxy-4-carboxy-5-ureidoimidazoline decarboxylase: Turpa_1330.
Step 5: (S)-Allantoin <=> Allantoate. (S)-Allantoin + H2O <=> Allantoate (R02425, EC 3.5.2.5). Catalysed by allantoinase: Turpa_1292.
Step 6: Allantoate <=> Urea. Reaction R02422. No gene is listed for this step.

Molybdenum cofactor biosynthesis, GTP => molybdenum cofactor (module M00880, partly present)
Step 1: GTP <=> (8S)-3',8-Cyclo-7,8-dihydroguanosine 5'-triphosphate. GTP + S-Adenosyl-L-methionine + Reduced acceptor <=> (8S)-3',8-Cyclo-7,8-dihydroguanosine 5'-triphosphate + 5'-Deoxyadenosine + L-Methionine + Acceptor (R09394, EC 4.1.99.22). Catalysed by GTP 3',8-cyclase: Turpa_2485.
Step 2: (8S)-3',8-Cyclo-7,8-dihydroguanosine 5'-triphosphate <=> Precursor Z. (8S)-3',8-Cyclo-7,8-dihydroguanosine 5'-triphosphate + H2O <=> Precursor Z + Diphosphate (R11372, EC 4.6.1.17). Catalysed by cyclic pyranopterin monophosphate synthase: Turpa_2483.
Step 3: Precursor Z <=> Molybdopterin. Precursor Z + 2 Thiocarboxy-[sulfur-carrier protein] <=> Molybdopterin + 2 Sulfur-carrier protein (R09395, EC 2.8.1.12). Catalysed by molybdopterin synthase catalytic subunit: Turpa_2487.
Step 4: Molybdopterin <=> Adenylated molybdopterin. Reaction R09726. No gene is listed for this step.
Step 5: Adenylated molybdopterin <=> Molybdoenzyme molybdenum cofactor. Adenylated molybdopterin + Molybdate <=> Molybdoenzyme molybdenum cofactor + AMP + H2O (R09735, EC 2.10.1.1). Catalysed by molybdopterin molybdotransferase: Turpa_2484.

UDP-MurNAc biosynthesis, Fru-6P => UDP-MurNAc (module M00995, partly present)
Step 1: D-Fructose 6-phosphate <=> D-Glucosamine 6-phosphate. L-Glutamine + D-Fructose 6-phosphate <=> L-Glutamate + D-Glucosamine 6-phosphate (R00768, EC 2.6.1.16). Catalysed by glutamine---fructose-6-phosphate transaminase (isomerizing): Turpa_1628.
Step 2: D-Glucosamine 6-phosphate <=> alpha-D-Glucosamine 1-phosphate. Reaction R02060. No gene is listed for this step.
Step 3: alpha-D-Glucosamine 1-phosphate <=> N-Acetyl-alpha-D-glucosamine 1-phosphate. Reaction R05332. No gene is listed for this step.
Step 4: N-Acetyl-alpha-D-glucosamine 1-phosphate <=> UDP-N-acetyl-alpha-D-glucosamine. Reaction R00416. No gene is listed for this step.
Step 5: UDP-N-acetyl-alpha-D-glucosamine <=> UDP-N-acetyl-3-(1-carboxyvinyl)-D-glucosamine. Phosphoenolpyruvate + UDP-N-acetyl-alpha-D-glucosamine <=> UDP-N-acetyl-3-(1-carboxyvinyl)-D-glucosamine + Orthophosphate (R00660, EC 2.5.1.7). Catalysed by UDP-N-acetylglucosamine 1-carboxyvinyltransferase: Turpa_2397.
Step 6: UDP-N-acetyl-3-(1-carboxyvinyl)-D-glucosamine <=> UDP-N-acetylmuramate. UDP-N-acetylmuramate + NAD+ <=> UDP-N-acetyl-3-(1-carboxyvinyl)-D-glucosamine + NADH + H+ (R03191, EC 1.3.1.98). Catalysed by UDP-N-acetylmuramate dehydrogenase: Turpa_0203. Alternatively: UDP-N-acetylmuramate + NADP+ <=> UDP-N-acetyl-3-(1-carboxyvinyl)-D-glucosamine + NADPH + H+ (R03192, EC 1.3.1.98). Catalysed by UDP-N-acetylmuramate dehydrogenase: Turpa_0203.

Tyrosine biosynthesis, chorismate => HPP => tyrosine (module M00025, partly present)
Step 1: Chorismate <=> Prephenate (R01715, EC 5.4.99.5). Catalysed by chorismate mutase / prephenate dehydratase: Turpa_3841.
Step 2: Prephenate <=> 3-(4-Hydroxyphenyl)pyruvate. Prephenate + NAD+ <=> 3-(4-Hydroxyphenyl)pyruvate + CO2 + NADH + H+ (R01728, EC 1.3.1.12). Catalysed by prephenate dehydrogenase: Turpa_3910.
Step 3: 3-(4-Hydroxyphenyl)pyruvate <=> L-Tyrosine. L-Tyrosine + 2-Oxoglutarate <=> 3-(4-Hydroxyphenyl)pyruvate + L-Glutamate (R00734, EC 2.6.1.1, 2.6.1.9). Catalysed by aspartate aminotransferase: Turpa_0113; histidinol-phosphate aminotransferase: Turpa_3993.

Methionine degradation (module M00035, partly present)
Step 1: L-Methionine <=> S-Adenosyl-L-methionine. Reaction R00177 (Turpa_2261), as in step 1 of module M00034.
Step 2: S-Adenosyl-L-methionine <=> S-Adenosyl-L-homocysteine. S-Adenosyl-L-methionine + DNA cytosine <=> S-Adenosyl-L-homocysteine + 5-Methylcytosine in DNA (R04858, EC 2.1.1.37). Catalysed by DNA (cytosine-5)-methyltransferase 1: Turpa_0533.
Step 3: S-Adenosyl-L-homocysteine <=> L-Homocysteine. S-Adenosyl-L-homocysteine + H2O <=> Adenosine + L-Homocysteine (R00192, EC 3.13.2.1). Catalysed by adenosylhomocysteinase: Turpa_3626.
Step 4: L-Serine + L-Homocysteine <=> L-Cystathionine. Reaction R01290. No gene is listed for this step.

CMP-KDO biosynthesis, ribulose-5P => CMP-KDO (module M00063, partly present)
Step 1: D-Ribulose 5-phosphate <=> D-Arabinose 5-phosphate. D-Arabinose 5-phosphate <=> D-Ribulose 5-phosphate (R01530, EC 5.3.1.13). Catalysed by arabinose-5-phosphate isomerase: Turpa_3121.
Step 2: D-Arabinose 5-phosphate <=> 3-Deoxy-D-manno-octulosonate 8-phosphate. 3-Deoxy-D-manno-octulosonate 8-phosphate + Orthophosphate <=> Phosphoenolpyruvate + D-Arabinose 5-phosphate + H2O (R03254, EC 2.5.1.55). Catalysed by 2-dehydro-3-deoxyphosphooctonate aldolase (KDO 8-P synthase): Turpa_3975.
Step 3: 3-Deoxy-D-manno-octulosonate 8-phosphate <=> 3-Deoxy-D-manno-octulosonate. Reaction R03350. No gene is listed for this step.
Step 4: 3-Deoxy-D-manno-octulosonate <=> CMP-3-deoxy-D-manno-octulosonate. CTP + 3-Deoxy-D-manno-octulosonate <=> Diphosphate + CMP-3-deoxy-D-manno-octulosonate (R03351, EC 2.7.7.38). Catalysed by 3-deoxy-manno-octulosonate cytidylyltransferase (CMP-KDO synthetase): Turpa_3773.

ADP-LDmanHep biosynthesis, sedoheptulose-7P => ADP-LDmanHep (module M00064, partly present)
Step 1: Sedoheptulose 7-phosphate <=> D-glycero-beta-D-manno-Heptose 7-phosphate (R05645, EC 5.3.1.28). Catalysed by D-sedoheptulose 7-phosphate isomerase: Turpa_0503.
Step 2: D-glycero-beta-D-manno-Heptose 7-phosphate <=> D-glycero-beta-D-manno-Heptose 1,7-bisphosphate. ATP + D-glycero-beta-D-manno-Heptose 7-phosphate <=> ADP + D-glycero-beta-D-manno-Heptose 1,7-bisphosphate (R05646, EC 2.7.1.167). Catalysed by D-glycero-beta-D-manno-heptose-7-phosphate kinase: Turpa_3646.
Step 3: D-glycero-beta-D-manno-Heptose 1,7-bisphosphate <=> D-glycero-beta-D-manno-Heptose 1-phosphate. Reaction R05647. No gene is listed for this step.
Step 4: D-glycero-beta-D-manno-Heptose 1-phosphate <=> ADP-D-glycero-beta-D-manno-heptose. Reaction R05644. No gene is listed for this step.
Step 5: ADP-D-glycero-beta-D-manno-heptose <=> ADP-L-glycero-beta-D-manno-heptose (R05176, EC 5.1.3.20). Catalysed by ADP-L-glycero-D-manno-heptose 6-epimerase: Turpa_0140.

Sphingosine biosynthesis (module M00099, partly present)
Step 1: Palmitoyl-CoA <=> 3-Dehydrosphinganine. Reaction R01281. No gene is listed for this step.
Step 2: 3-Dehydrosphinganine <=> Sphinganine. Sphinganine + NADP+ <=> 3-Dehydrosphinganine + NADPH + H+ (R02978, EC 1.1.1.102). Catalysed by 3-dehydrosphinganine reductase: Turpa_2965.
Step 3: Sphinganine <=> Dihydroceramide. Reaction R06517. No gene is listed for this step.
